# Cardiolipin Biosynthesis CL(i-12:0/14:0/i-17:0/i-18:0) (SMP0231203)

Organism: Homo sapiens
Category: Metabolite Pathway / Metabolic

## Summary
Cardiolipin (CL) is an important component of the inner mitochondrial membrane where it constitutes about 20% of the total lipid composition. It is essential for the optimal function of numerous enzymes that are involved in mitochondrial energy metabolism (Wikipedia). Cardiolipin biosynthesis occurs mainly in the mitochondria, but there also exists an alternative synthesis route for CDP-diacylglycerol that takes place in the endoplasmic reticulum. This second route may supplement this pathway. All membrane-localized enzymes are coloured dark green in the image. First, dihydroxyacetone phosphate (or glycerone phosphate) from glycolysis is used by the cytosolic enzyme glycerol-3-phosphate dehydrogenase [NAD(+)] to synthesize sn-glycerol 3-phosphate. Second, the mitochondrial outer membrane enzyme glycerol-3-phosphate acyltransferase esterifies an acyl-group to the sn-1 position of sn-glycerol 3-phosphate to form 1-acyl-sn-glycerol 3-phosphate (lysophosphatidic acid or LPA). Third, the enzyme 1-acyl-sn-glycerol-3-phosphate acyltransferase converts LPA into phosphatidic acid (PA or 1,2-diacyl-sn-glycerol 3-phosphate) by esterifying an acyl-group to the sn-2 position of the glycerol backbone. PA is then transferred to the inner mitochondrial membrane to continue cardiolipin synthesis. Fourth, magnesium-dependent phosphatidate cytidylyltransferase catalyzes the conversion of PA into CDP-diacylglycerol. Fifth, CDP-diacylglycerol--glycerol-3-phosphate 3-phosphatidyltransferase synthesizes phosphatidylglycerophosphate (PGP). Sixth, phosphatidylglycerophosphatase and protein-tyrosine phosphatase dephosphorylates PGP to form phosphatidylglycerol (PG). Last, cardiolipin synthase catalyzes the synthesis of cardiolipin by transferring a phosphatidyl group from a second CDP-diacylglycerol to PG. It requires a divalent metal cation cofactor.

## Reactions among these elements
1. Dihydroxyacetone phosphate + NADH => Glycerol 3-phosphate + NAD; catalyst: Glycerol-3-phosphate dehydrogenase [NAD(+)], cytoplasmic (GPD1)
2. Isododecanoyl-CoA + Glycerol 3-phosphate => Coenzyme A + LysoPA(i-12:0/0:0); catalyst: Glycerol-3-phosphate acyltransferase (GPAM)

## Proteins
Glycerol-3-phosphate dehydrogenase [NAD(+)], cytoplasmic (GPD1, P21695); 1-Acyl-sn-glycerol-3-phosphate acyltransferase epsilon (AGPAT5, Q9NUQ2); Phosphatidate cytidylyltransferase 2 (CDS2, O95674); CDP-diacylglycerol--glycerol-3-phosphate 3-phosphatidyltransferase, mitochondrial (PGS1, Q32NB8); Phosphatidylglycerophosphatase and protein-tyrosine phosphatase 1 (PTPMT1, Q8WUK0); Cardiolipin synthase (CRLS1, Q9UJA2)

## Metabolites
CDP-DG(i-17:0/i-18:0); Cytidine monophosphate; Cytidine triphosphate; Dihydroxyacetone phosphate; Glycerol 3-phosphate; Isododecanoyl-CoA; LysoPA(i-12:0/0:0); NAD; NADH; PG(16:0/16:0); Tetradecanoyl-CoA 

## References
PMID 16678169, PMID 21173190, PMID 22409430, PMID 16460752, PMID 24549054, PMID 7772607, PMID 14702039, PMID 17974005